KBase model GCF_000024545.1: Ascorbate and aldarate metabolism
Organism: Stackebrandtia nassauensis DSM 44728
5 reactions and 3 genes.
The model file names no subsystems; reactions are grouped by the subsystem or pathway that their identifiers have in BiGG, VMH, KEGG or MetaCyc, so a group may be only a fragment of its pathway.

1. L-gulono-1,4-lactone:oxygen 2-oxidoreductase, EC 1.1.3.8
   O2 + L-Gulonolactone → H2O2 + L-xylo-Hexulonolactone  (cytosol)
   Genes: SNAS_RS04165

2. rxn00449, EC 1.1.3.8
   L-Ascorbate + H+ ⇌ L-xylo-Hexulonolactone  (cytosol)
   Genes: SNAS_RS04165

3. D-glucarate hydro-lyase, EC 4.2.1.40
   D-Glucarate → H2O + 2-Dehydro-3-deoxy-D-glucarate  (cytosol)
   Genes: SNAS_RS16375

4. D-Glucarate hydro-lyase, EC 4.2.1.40
   D-Glucarate → H2O + 5-Dehydro-4-deoxy-D-glucarate  (cytosol)
   Genes: SNAS_RS16375

5. 5-Dehydro-4-deoxy-D-glucarate hydro-lyase (decarboxylating), EC 4.2.1.41
   H+ + 5-Dehydro-4-deoxy-D-glucarate → H2O + CO2 + 2,5-Dioxopentanoate  (cytosol)
   Genes: SNAS_RS03720